One subsystem of Marvinbryantia_formatexigens_I_52_DSM_14469 (opencobra/cobratoolbox), a genome-scale metabolic model of Marvinbryantia formatexigens: 9 reactions and 8 genes.

1. L,L-diaminopimelate aminotransferase
   LL-2,6-Diaminoheptanedioate + 2-Oxoglutarate <-> L-glutamate(1-) + Water + proton + 2,3,4,5-Tetrahydrodipicolinate  (cytosol)
   Genes: 478749.5.peg.2843

2. succinyldiaminopimelate transaminase, EC 2.6.1.17
   2-Oxoglutarate + N-Succinyl-LL-2,6-diaminoheptanedioate <-> L-glutamate(1-) + N-Succinyl-2-L-amino-6-oxoheptanedioate  (cytosol)
   Genes: 478749.5.peg.2451

3. 6-Amino-2-oxohexanoate cyclation
   6-amino-2-oxohexanoic acid <-> 1-piperideine-2-carboxylate + Water  (cytosol)

4. diaminopimelate epimerase, EC 5.1.1.7
   LL-2,6-Diaminoheptanedioate <-> meso-2,6-Diaminoheptanedioate  (cytosol)
   Genes: 478749.5.peg.2844

5. diaminopimelate decarboxylase, EC 4.1.1.20
   meso-2,6-Diaminoheptanedioate + proton -> carbon dioxide + L-lysinium(1+)  (cytosol)
   Genes: 478749.5.peg.918

6. lysine decarboxylase, EC 4.1.1.18
   proton + L-lysinium(1+) -> 1,5-Diaminopentane + carbon dioxide  (cytosol)
   Genes: 478749.5.peg.2965

7. dihydrodipicolinate synthase
   L-Aspartate 4-semialdehyde + pyruvate -> 2,3-Dihydrodipicolinate + 2 Water + proton  (cytosol)
   Genes: 478749.5.peg.2073 or 478749.5.peg.776

8. dihydrodipicolinate reductase (NADPH), EC 1.3.1.26
   2,3-Dihydrodipicolinate + proton + Nicotinamide adenine dinucleotide phosphate - reduced -> Nicotinamide adenine dinucleotide phosphate + 2,3,4,5-Tetrahydrodipicolinate  (cytosol)
   Genes: 478749.5.peg.777

9. L-2-Amino-6-oxopimelate conversion to 2,3,4,5-Tetrahydrodipicolinate (spontaneous)
   L-2-Amino-6-oxopimelate -> Water + proton + 2,3,4,5-Tetrahydrodipicolinate  (cytosol)

Subsystem: Lysine metabolism